Pathway: Carbon metabolism - Rhipicephalus microplus (southern cattle tick)
KEGG pathway rmp01200
Organism: Rhipicephalus microplus (southern cattle tick) (Eukaryotes > Animals > other Arthropods > Chelicerates)
Projected from a reference pathway through KEGG orthologs, so not all of it need apply to this organism.
Class: Pathway map

Carbon metabolism is the most basic aspect of life. This map presents an overall view of central carbon metabolism, where the number of carbons is shown for each compound denoted by a circle, excluding a cofactor (CoA, CoM, THF, or THMPT) that is replaced by an asterisk. The map contains carbon utilization pathways of glycolysis (map00010), pentose phosphate pathway (map00030), and citrate cycle (map00020), and six known carbon fixation pathways (map00710 and map00720) as well as some pathways of methane metabolism (map00680). The six carbon fixation pathways are: (1) reductive pentose phosphate cycle (Calvin cycle) in plants and cyanobacteria that perform oxygenic photosynthesis, (2) reductive citrate cycle in photosynthetic green sulfur bacteria and some chemolithoautotrophs, (3) 3-hydroxypropionate bi-cycle in photosynthetic green nonsulfur bacteria, two variants of 4-hydroxybutyrate pathways in Crenarchaeota called (4) hydroxypropionate-hydroxybutyrate cycle and (5) dicarboxylate-hydroxybutyrate cycle, and (6) reductive acetyl-CoA pathway in methanogenic bacteria.

Pentose phosphate pathway (Pentose phosphate cycle) (module M00004, complete in this genome)
Step 1: beta-D-Glucose 6-phosphate => D-Glucono-1,5-lactone 6-phosphate. beta-D-Glucose 6-phosphate + NADP+ <=> D-Glucono-1,5-lactone 6-phosphate + NADPH + H+ (R02736, EC 1.1.1.363, 1.1.1.49). Catalysed by glucose-6-phosphate 1-dehydrogenase: Zw (119174797). Alternatively: beta-D-Glucose 6-phosphate + NAD+ <=> D-Glucono-1,5-lactone 6-phosphate + NADH + H+ (R10907, EC 1.1.1.363). Catalysed by glucose-6-phosphate 1-dehydrogenase: Zw.
Step 2: D-Glucono-1,5-lactone 6-phosphate => 6-Phospho-D-gluconate. D-Glucono-1,5-lactone 6-phosphate + H2O <=> 6-Phospho-D-gluconate (R02035, EC 3.1.1.31). Catalysed by 6-phosphogluconolactonase: Pgls (119177208).
Step 3: 6-Phospho-D-gluconate => D-Ribulose 5-phosphate. 6-Phospho-D-gluconate + NADP+ <=> D-Ribulose 5-phosphate + CO2 + NADPH + H+ (R01528, EC 1.1.1.44). Catalysed by 6-phosphogluconate dehydrogenase: Pgd (119175604). Alternatively: 6-Phospho-D-gluconate + NAD+ <=> D-Ribulose 5-phosphate + CO2 + NADH + H+ (R10221, EC 1.1.1.343). Catalysed by 6-phosphogluconate dehydrogenase: Pgd.
Step 4: D-Ribulose 5-phosphate <=> D-Xylulose 5-phosphate (R01529, EC 5.1.3.1). Catalysed by ribulose-phosphate 3-epimerase: Rpe (119172403).
Step 5: From the product of step 3: D-Ribulose 5-phosphate <=> D-Ribose 5-phosphate. D-Ribose 5-phosphate <=> D-Ribulose 5-phosphate (R01056, EC 5.3.1.6). Catalysed by ribose 5-phosphate isomerase A: Rpi (119176203).
Step 6: D-Ribose 5-phosphate + D-Xylulose 5-phosphate <=> Sedoheptulose 7-phosphate + D-Glyceraldehyde 3-phosphate. Sedoheptulose 7-phosphate + D-Glyceraldehyde 3-phosphate <=> D-Ribose 5-phosphate + D-Xylulose 5-phosphate (R01641, EC 2.2.1.1). Catalysed by transketolase: 119174528.
Step 7: Sedoheptulose 7-phosphate + D-Glyceraldehyde 3-phosphate <=> D-Erythrose 4-phosphate + D-Fructose 6-phosphate (R08575, EC 2.2.1.2). Catalysed by transaldolase: Taldo (119164582).
Step 8: D-Erythrose 4-phosphate + D-Xylulose 5-phosphate <=> D-Fructose 6-phosphate + D-Glyceraldehyde 3-phosphate. D-Fructose 6-phosphate + D-Glyceraldehyde 3-phosphate <=> D-Erythrose 4-phosphate + D-Xylulose 5-phosphate (R01067, EC 2.2.1.1). Catalysed by transketolase: 119174528.
Step 9: D-Fructose 6-phosphate <=> alpha-D-Glucose 6-phosphate. alpha-D-Glucose 6-phosphate <=> D-Fructose 6-phosphate (R13199, EC 5.3.1.9). Catalysed by glucose-6-phosphate isomerase: Pgi (119176347).
Step 10: alpha-D-Glucose 6-phosphate <=> beta-D-Glucose 6-phosphate (R02739, EC 5.3.1.9). Catalysed by glucose-6-phosphate isomerase: Pgi.

Glycolysis (Embden-Meyerhof pathway), glucose => pyruvate (module M00001, complete in this genome)
Step 1: alpha-D-Glucose => alpha-D-Glucose 6-phosphate. ATP + alpha-D-Glucose <=> ADP + alpha-D-Glucose 6-phosphate (R01786, EC 2.7.1.1). Catalysed by hexokinase: 119174351, Hex-A (119175891). Alternatively: alpha-D-Glucose + ADP <=> alpha-D-Glucose 6-phosphate + AMP (R09085, EC 2.7.1.147). Catalysed by ADP-dependent glucokinase: 119164142.
Step 2: alpha-D-Glucose 6-phosphate <=> D-Fructose 6-phosphate. Reaction R13199 (Pgi), as in step 9 of module M00004.
Step 3: D-Fructose 6-phosphate => D-Fructose 1,6-bisphosphate. ATP + D-Fructose 6-phosphate <=> ADP + D-Fructose 1,6-bisphosphate (R00756, EC 2.7.1.11). Catalysed by 6-phosphofructokinase 1: Pfk (119169688).
Step 4: D-Fructose 1,6-bisphosphate <=> Glycerone phosphate + D-Glyceraldehyde 3-phosphate (R01068, EC 4.1.2.13). Catalysed by fructose-bisphosphate aldolase, class I: Ald1 (119176078).
Step 5: Glycerone phosphate <=> D-Glyceraldehyde 3-phosphate. D-Glyceraldehyde 3-phosphate <=> Glycerone phosphate (R01015, EC 5.3.1.1). Catalysed by triosephosphate isomerase (TIM): Tpi (119182884).
Step 6: D-Glyceraldehyde 3-phosphate <=> 3-Phospho-D-glyceroyl phosphate. D-Glyceraldehyde 3-phosphate + Orthophosphate + NAD+ <=> 3-Phospho-D-glyceroyl phosphate + NADH + H+ (R01061, EC 1.2.1.12). Catalysed by glyceraldehyde 3-phosphate dehydrogenase (phosphorylating): 119171911.
Step 7: 3-Phospho-D-glyceroyl phosphate <=> 3-Phospho-D-glycerate. ATP + 3-Phospho-D-glycerate <=> ADP + 3-Phospho-D-glyceroyl phosphate (R01512, EC 2.7.2.3). Catalysed by phosphoglycerate kinase: Pgk (119170234).
Step 8: 3-Phospho-D-glycerate <=> 2-Phospho-D-glycerate. 2-Phospho-D-glycerate <=> 3-Phospho-D-glycerate (R01518, EC 5.4.2.12). Catalysed by 2,3-bisphosphoglycerate-independent phosphoglycerate mutase: 119172891.
Step 9: 2-Phospho-D-glycerate <=> Phosphoenolpyruvate. 2-Phospho-D-glycerate <=> Phosphoenolpyruvate + H2O (R00658, EC 4.2.1.11). Catalysed by enolase 1/2/3: Eno (119176324).
Step 10: Phosphoenolpyruvate => Pyruvate. ATP + Pyruvate <=> ADP + Phosphoenolpyruvate (R00200, EC 2.7.1.40). Catalysed by pyruvate kinase: 119172236.

Citrate cycle (TCA cycle, Krebs cycle) (module M00009, complete in this genome)
Step 1: Acetyl-CoA + Oxaloacetate <=> Citrate. Citrate + CoA <=> Acetyl-CoA + H2O + Oxaloacetate (R00351, EC 2.3.3.1). Catalysed by citrate synthase: kdn (119178559).
Step 2: Citrate => Isocitrate. Citrate <=> cis-Aconitate + H2O (R01325, EC 4.2.1.3). Catalysed by aconitate hydratase: 119172490, 119179980. Then: Isocitrate <=> cis-Aconitate + H2O (R01900, EC 4.2.1.3). Catalysed by aconitate hydratase: 119172490, 119179980. Alternatively: Citrate <=> Isocitrate (R01324, EC 4.2.1.3). Catalysed by aconitate hydratase: 119172490, 119179980.
Step 3: Isocitrate => 2-Oxoglutarate. Isocitrate + NADP+ <=> Oxalosuccinate + NADPH + H+ (R01899, EC 1.1.1.42). Catalysed by isocitrate dehydrogenase: 119168347, 119174901, 119178233, 119181344. Then: Oxalosuccinate <=> 2-Oxoglutarate + CO2 (R00268, EC 1.1.1.42). Catalysed by isocitrate dehydrogenase: 119168347, 119174901, 119178233, 119181344. Alternatively: Isocitrate + NADP+ <=> 2-Oxoglutarate + CO2 + NADPH + H+ (R00267, EC 1.1.1.42). Catalysed by isocitrate dehydrogenase: 119168347, 119174901, 119178233, 119181344. Alternatively: Isocitrate + NAD+ <=> 2-Oxoglutarate + CO2 + NADH + H+ (R00709, EC 1.1.1.41). Catalysed by isocitrate dehydrogenase (NAD+): Idh3a (119159431), Idh3g (119174470), 119175872, 119180839, 119181042.
Step 4: 2-Oxoglutarate + Enzyme N6-(lipoyl)lysine => [Dihydrolipoyllysine-residue succinyltransferase] S-succinyldihydrolipoyllysine. 2-Oxoglutarate + Thiamin diphosphate <=> 3-Carboxy-1-hydroxypropyl-ThPP + CO2 (R00621, EC 1.2.4.2). Catalysed by 2-oxoglutarate dehydrogenase E1 component: Ogdh (119161032). Then: 3-Carboxy-1-hydroxypropyl-ThPP + Enzyme N6-(lipoyl)lysine <=> [Dihydrolipoyllysine-residue succinyltransferase] S-succinyldihydrolipoyllysine + Thiamin diphosphate (R03316, EC 1.2.4.2). Catalysed by 2-oxoglutarate dehydrogenase E1 component: Ogdh. Alternatively: 2-Oxoglutarate + Enzyme N6-(lipoyl)lysine <=> [Dihydrolipoyllysine-residue succinyltransferase] S-succinyldihydrolipoyllysine + CO2 (R01700, EC 1.2.4.2). Catalysed by 2-oxoglutarate dehydrogenase E1 component: Ogdh.
Step 5: [Dihydrolipoyllysine-residue succinyltransferase] S-succinyldihydrolipoyllysine => Succinyl-CoA + Enzyme N6-(dihydrolipoyl)lysine. Succinyl-CoA + Enzyme N6-(dihydrolipoyl)lysine <=> CoA + [Dihydrolipoyllysine-residue succinyltransferase] S-succinyldihydrolipoyllysine (R02570, EC 2.3.1.61). Catalysed by 2-oxoglutarate dehydrogenase E2 component (dihydrolipoamide succinyltransferase): 119166853.
Step 6: Enzyme N6-(dihydrolipoyl)lysine => Enzyme N6-(lipoyl)lysine. Enzyme N6-(dihydrolipoyl)lysine + NAD+ <=> Enzyme N6-(lipoyl)lysine + NADH + H+ (R07618, EC 1.8.1.4). Catalysed by dihydrolipoyl dehydrogenase: 119173917.
Step 7: Succinyl-CoA <=> Succinate. GTP + Succinate + CoA <=> GDP + Orthophosphate + Succinyl-CoA (R00432, EC 6.2.1.4). Catalysed by succinyl-CoA synthetase alpha subunit: Scsalpha1 (119175819); succinyl-CoA synthetase beta subunit: ScsbetaG (119175050), ScsbetaA (119178746). Alternatively: ITP + Succinate + CoA <=> IDP + Orthophosphate + Succinyl-CoA (R00727, EC 6.2.1.4). Catalysed by succinyl-CoA synthetase alpha subunit: Scsalpha1; succinyl-CoA synthetase beta subunit: ScsbetaG, ScsbetaA.
Step 8: Succinate <=> Fumarate. Quinone + Succinate <=> Hydroquinone + Fumarate (R02164, EC 1.3.5.1). Catalysed by succinate dehydrogenase (ubiquinone) flavoprotein subunit: SdhA (119169132); succinate dehydrogenase (ubiquinone) iron-sulfur subunit: 119179326; succinate dehydrogenase (ubiquinone) cytochrome b560 subunit: 119171814; succinate dehydrogenase (ubiquinone) membrane anchor subunit: SdhD (119171678).
Step 9: Fumarate <=> (S)-Malate. (S)-Malate <=> Fumarate + H2O (R01082, EC 4.2.1.2). Catalysed by fumarate hydratase, class II: 119167516.
Step 10: (S)-Malate <=> Oxaloacetate. (S)-Malate + NAD+ <=> Oxaloacetate + NADH + H+ (R00342, EC 1.1.1.37). Catalysed by malate dehydrogenase: Mdh1 (119167280), 119168412, 119172800, 119172801; malate dehydrogenase: Mdh2 (119172964).

Glycine cleavage system (module M00621, complete in this genome)
Step 1: Glycine + Lipoylprotein <=> [Protein]-S8-aminomethyldihydrolipoyllysine + CO2 (R03425, EC 1.4.4.2). Catalysed by glycine cleavage system P protein (glycine dehydrogenase): 119181428.
Step 2: [Protein]-S8-aminomethyldihydrolipoyllysine + Tetrahydrofolate <=> Dihydrolipoylprotein + 5,10-Methylenetetrahydrofolate + Ammonia (R04125, EC 2.1.2.10). Catalysed by glycine cleavage system T protein (aminomethyltransferase): 119163356.
Step 3: Dihydrolipoylprotein => Lipoylprotein. Dihydrolipoylprotein + NAD+ <=> Lipoylprotein + NADH + H+ (R03815, EC 1.8.1.4). Catalysed by dihydrolipoyl dehydrogenase: 119173917.
Step 4: From the substrate of step 2: Glycine + Tetrahydrofolate => Ammonia + 5,10-Methylenetetrahydrofolate. Glycine + Tetrahydrofolate + NAD+ <=> 5,10-Methylenetetrahydrofolate + Ammonia + CO2 + NADH + H+ (R01221, EC 1.4.1.27). Catalysed by glycine cleavage system P protein (glycine dehydrogenase): 119181428; dihydrolipoyl dehydrogenase: 119173917; glycine cleavage system T protein (aminomethyltransferase): 119163356; glycine cleavage system H protein: ppl (119176126).

Serine biosynthesis, glycerate-3P => serine (module M00020, complete in this genome)
Step 1: 3-Phospho-D-glycerate => 3-Phosphonooxypyruvate. 3-Phospho-D-glycerate + NAD+ <=> 3-Phosphonooxypyruvate + NADH + H+ (R01513, EC 1.1.1.95). Catalysed by D-3-phosphoglycerate dehydrogenase / 2-oxoglutarate reductase: 119159589.
Step 2: 3-Phosphonooxypyruvate => O-Phospho-L-serine. O-Phospho-L-serine + 2-Oxoglutarate <=> 3-Phosphonooxypyruvate + L-Glutamate (R04173, EC 2.6.1.52). Catalysed by phosphoserine aminotransferase: 119172239.
Step 3: O-Phospho-L-serine => L-Serine. O-Phospho-L-serine + H2O <=> L-Serine + Orthophosphate (R00582, EC 3.1.3.3). Catalysed by phosphoserine phosphatase: 119184205.

Propanoyl-CoA metabolism, propanoyl-CoA => succinyl-CoA (module M00741, complete in this genome)
Step 1: Propanoyl-CoA => (S)-Methylmalonyl-CoA. ATP + Propanoyl-CoA + HCO3- <=> ADP + Orthophosphate + (S)-Methylmalonyl-CoA (R01859, EC 6.4.1.3). Catalysed by propionyl-CoA carboxylase alpha subunit: 119175718; propionyl-CoA carboxylase beta subunit: 119159452.
Step 2: (S)-Methylmalonyl-CoA => (R)-Methylmalonyl-CoA. (R)-Methylmalonyl-CoA <=> (S)-Methylmalonyl-CoA (R02765, EC 5.1.99.1). Catalysed by methylmalonyl-CoA/ethylmalonyl-CoA epimerase: 119172250, 119172259.
Step 3: (R)-Methylmalonyl-CoA <=> Succinyl-CoA (R00833, EC 5.4.99.2). Catalysed by methylmalonyl-CoA mutase: 119174705.

Photorespiration (module M00532, partly present)
Step 1: D-Ribulose 1,5-bisphosphate => 2-Phosphoglycolate + 3-Phospho-D-glycerate. Reaction R03140. No gene is listed for this step.
Step 2: 2-Phosphoglycolate => Glycolate. 2-Phosphoglycolate + H2O <=> Glycolate + Orthophosphate (R01334, EC 3.1.3.18). Catalysed by phosphoglycolate phosphatase: 119170635.
Step 3: Glycolate + Oxygen <=> Glyoxylate + Hydrogen peroxide (R00475, EC 1.1.3.15). Catalysed by (S)-2-hydroxy-acid oxidase: 119163120, 119163121, 119164668, 119164669, 119168590, 119170787, 119179158, 119179424, 119179425, 119179704, 119179936, 119180312, 119186108, 119187728.
Step 4: Hydrogen peroxide => Oxygen. 2 Hydrogen peroxide <=> Oxygen + 2 H2O (R00009, EC 1.11.1.6). Catalysed by catalase: Cat (119164326).
Step 5: From the product of step 3: Glyoxylate + L-Glutamate => 2-Oxoglutarate + Glycine. Glycine + 2-Oxoglutarate <=> Glyoxylate + L-Glutamate (R00372, EC 2.6.1.44). Catalysed by alanine-glyoxylate transaminase / (R)-3-amino-2-methylpropionate-pyruvate transaminase: 119187480.
* Alternative to step 5: Glyoxylate => Glycine. L-Alanine + Glyoxylate <=> Pyruvate + Glycine (R00369, EC 2.6.1.44). Catalysed by alanine-glyoxylate transaminase / (R)-3-amino-2-methylpropionate-pyruvate transaminase: 119187480.
Step 6: Glycine => L-Serine. 5,10-Methylenetetrahydrofolate + Glycine + H2O <=> Tetrahydrofolate + L-Serine (R00945, EC 2.1.2.1). Catalysed by glycine hydroxymethyltransferase: 119172034, Shmt (119180257).
Step 7: L-Serine + Glyoxylate => Hydroxypyruvate + Glycine. Reaction R00588. No gene is listed for this step.
Step 8: Hydroxypyruvate => D-Glycerate. Reaction R01388 or R01392. No gene is listed for this step.
Step 9: D-Glycerate => 3-Phospho-D-glycerate. Reaction R01514. No gene is listed for this step.
Step 10: From the product of step 7: Glycine => Ammonia. Reaction R01221 (119181428, 119173917, 119163356, ppl), as in step 4 of module M00621.

Malonate semialdehyde pathway, propanoyl-CoA => acetyl-CoA (module M00013, partly present)
Step 1: Propanoyl-CoA => Propenoyl-CoA. Electron-transferring flavoprotein + Propanoyl-CoA <=> Reduced electron-transferring flavoprotein + Propenoyl-CoA (R04432, EC 1.3.8.1). Catalysed by butyryl-CoA dehydrogenase: Arc42 (119174398). Alternatively: Propanoyl-CoA + Oxygen <=> Propenoyl-CoA + Hydrogen peroxide (R12356, EC 1.3.3.6). Catalysed by acyl-CoA oxidase: ACOX1 (119174875), 119177213.
Step 2: Propenoyl-CoA => 3-Hydroxypropionyl-CoA. 3-Hydroxypropionyl-CoA <=> Propenoyl-CoA + H2O (R03045, EC 4.2.1.17). Catalysed by enoyl-CoA hydratase: 119179682.
Step 3: 3-Hydroxypropionyl-CoA => 3-Hydroxypropanoate. 3-Hydroxypropanoate + CoA <=> 3-Hydroxypropionyl-CoA + H2O (R03158, EC 3.1.2.4). Catalysed by 3-hydroxyisobutyryl-CoA hydrolase: Hibch (119172544).
Step 4: 3-Hydroxypropanoate => 3-Oxopropanoate. Reaction R01608. No gene is listed for this step.
Step 5: 3-Oxopropanoate => Acetyl-CoA. 3-Oxopropanoate + CoA + NAD+ <=> Acetyl-CoA + CO2 + NADH + H+ (R00705, EC 1.2.1.18, 1.2.1.27). Catalysed by malonate-semialdehyde dehydrogenase (acetylating) / methylmalonate-semialdehyde dehydrogenase: 119166996. Alternatively: 3-Oxopropanoate + CoA + NADP+ <=> Acetyl-CoA + CO2 + NADPH + H+ (R00706, EC 1.2.1.18). Catalysed by malonate-semialdehyde dehydrogenase (acetylating) / methylmalonate-semialdehyde dehydrogenase: 119166996.

Further reactions
* Crotonoyl-CoA <=> (S)-3-Hydroxybutanoyl-CoA. (S)-3-Hydroxybutanoyl-CoA <=> Crotonoyl-CoA + H2O (R03026, EC 4.2.1.17). Catalysed by enoyl-CoA hydratase: 119179682.
* Acetoacetyl-CoA <=> Acetyl-CoA. 2 Acetyl-CoA <=> CoA + Acetoacetyl-CoA (R00238, EC 2.3.1.9). Catalysed by acetyl-CoA C-acetyltransferase: Acat1 (119174488), 119180746.
* (2S)-Ethylmalonyl-CoA <=> (2R)-Ethylmalonyl-CoA (R09979, EC 5.1.99.1). Catalysed by methylmalonyl-CoA/ethylmalonyl-CoA epimerase: 119172250, 119172259.
* D-Erythrose 4-phosphate + Glycerone phosphate => Sedoheptulose 1,7-bisphosphate. Sedoheptulose 1,7-bisphosphate <=> Glycerone phosphate + D-Erythrose 4-phosphate (R01829, EC 4.1.2.13). Catalysed by fructose-bisphosphate aldolase, class I: Ald1.
* Pyruvate => Oxaloacetate. ATP + Pyruvate + HCO3- <=> ADP + Orthophosphate + Oxaloacetate (R00344, EC 6.4.1.1). Catalysed by pyruvate carboxylase: PCB (119166892).
* D-Glycerate => 2-Phospho-D-glycerate. D-Glycerate + ATP <=> 2-Phospho-D-glycerate + ADP (R08572, EC 2.7.1.165). Catalysed by glycerate 2-kinase: 119173510.
* Oxaloacetate <=> L-Aspartate. L-Aspartate + 2-Oxoglutarate <=> Oxaloacetate + L-Glutamate (R00355, EC 2.6.1.1). Catalysed by aspartate aminotransferase, cytoplasmic: Got1 (119175847); aspartate aminotransferase, mitochondrial: Got2 (119174832).
* Pyruvate <=> L-Alanine. L-Alanine + 2-Oxoglutarate <=> Pyruvate + L-Glutamate (R00258, EC 2.6.1.2). Catalysed by alanine transaminase: 119160859, 119176180.
* Acetate => Acetyl-CoA. ATP + Acetate + CoA <=> AMP + Diphosphate + Acetyl-CoA (R00235, EC 6.2.1.1). Catalysed by acetyl-CoA synthetase: 119159414, AcCoAS (119163340).
* Glycerone => Glycerone phosphate. ATP + Glycerone <=> ADP + Glycerone phosphate (R01011, EC 2.7.1.29). Catalysed by triose/dihydroxyacetone kinase / FAD-AMP lyase (cyclizing): 119164289.
* (S)-Malate <=> Pyruvate + CO2. (S)-Malate + NADP+ <=> Pyruvate + CO2 + NADPH + H+ (R00216, EC 1.1.1.40). Catalysed by malate dehydrogenase (oxaloacetate-decarboxylating)(NADP+): 119174261.
* D-Ribose 5-phosphate <=> 5-Phospho-alpha-D-ribose 1-diphosphate. ATP + D-Ribose 5-phosphate <=> AMP + 5-Phospho-alpha-D-ribose 1-diphosphate (R01049, EC 2.7.6.1). Catalysed by ribose-phosphate pyrophosphokinase: Prps (119178058).
* 2-Oxoglutarate <=> L-Glutamate. L-Glutamate + NADP+ + H2O <=> 2-Oxoglutarate + Ammonia + NADPH + H+ (R00248, EC 1.4.1.3). Catalysed by glutamate dehydrogenase (NAD(P)+): 119163427, Gdh (119187836).
* Pyruvate => Acetyl-CoA. Pyruvate + CoA + NAD+ <=> Acetyl-CoA + CO2 + NADH + H+ (R00209, EC 1.2.1.104). Catalysed by pyruvate dehydrogenase E1 component subunit alpha: 119174428; pyruvate dehydrogenase E1 component subunit beta: Pdhb (119176879); dihydrolipoyl dehydrogenase: 119173917; pyruvate dehydrogenase E2 component (dihydrolipoyllysine-residue acetyltransferase): muc (119170518).
* Butanoyl-CoA => Crotonoyl-CoA. Butanoyl-CoA + FAD <=> FADH2 + Crotonoyl-CoA (R01175, EC 1.3.3.6, 1.3.8.1). Catalysed by acyl-CoA oxidase: ACOX1, 119177213; butyryl-CoA dehydrogenase: Arc42.
* 2-Oxoglutarate => Succinyl-CoA. 2-Oxoglutarate + CoA + NAD+ <=> Succinyl-CoA + CO2 + NADH + H+ (R08549, EC 1.2.1.105). Catalysed by 2-oxoglutarate dehydrogenase E1 component: Ogdh; dihydrolipoyl dehydrogenase: 119173917; 2-oxoglutarate dehydrogenase E2 component (dihydrolipoamide succinyltransferase): 119166853.
* alpha-D-Glucose 6-phosphate <=> beta-D-Fructose 6-phosphate (R02740, EC 5.3.1.9). Catalysed by glucose-6-phosphate isomerase: Pgi.
* L-Serine => Ammonia + Pyruvate. L-Serine <=> Pyruvate + Ammonia (R00220, EC 4.3.1.17, 4.3.1.19). Catalysed by L-serine/L-threonine ammonia-lyase: Srr (119173607).
* Formaldehyde => Formate. S-Formylglutathione + H2O <=> Formate + Glutathione (R00527, EC 3.1.2.12). Catalysed by S-formylglutathione hydrolase: 119187512.
* Formaldehyde => Formate. S-(Hydroxymethyl)glutathione + NAD+ <=> S-Formylglutathione + NADH + H+ (R06983, EC 1.1.1.284). Catalysed by S-(hydroxymethyl)glutathione dehydrogenase / alcohol dehydrogenase: Fdh (119161286), 119162091.
* D-Glucono-1,5-lactone => D-Gluconic acid. D-Glucono-1,5-lactone + H2O <=> D-Gluconic acid (R01519, EC 3.1.1.17). Catalysed by gluconolactonase: 119163167, 119163170, 119163171, 119163473, 119164860, 119165563.

Modules complete in this genome
* Serine biosynthesis, glycerate-3P => serine (M00020)
* Citrate cycle, first carbon oxidation, oxaloacetate => 2-oxoglutarate (M00010)
* Citrate cycle, second carbon oxidation, 2-oxoglutarate => oxaloacetate (M00011)
* Glycolysis, core module involving three-carbon compounds (M00002)
* Pentose phosphate pathway (Pentose phosphate cycle) (M00004)
* PRPP biosynthesis, ribose-5P => PRPP (M00005)
* Pentose phosphate pathway, oxidative phase, glucose-6P => ribulose-5P (M00006)
* Glycolysis (Embden-Meyerhof pathway), glucose => pyruvate (M00001)
* Pentose phosphate pathway, non-oxidative phase, fructose-6P => ribose-5P (M00007)
* Citrate cycle (TCA cycle, Krebs cycle) (M00009)
* Propanoyl-CoA metabolism, propanoyl-CoA => succinyl-CoA (M00741)
* Glycine cleavage system (M00621)
* Pyruvate oxidation, pyruvate => acetyl-CoA (M00307)
